Pathway: Lipopolysaccharide biosynthesis - Escherichia coli O157:H7 TW14359 (EHEC)
KEGG pathway etw00540
Organism: Escherichia coli O157:H7 TW14359 (EHEC) (Prokaryotes > Bacteria > Enterobacteria > Escherichia)
The steps and any description are KEGG's general ones. This genome's genes are matched to them by orthology.
Class: Metabolism > Glycan biosynthesis and metabolism

[KDO2-lipid A biosynthesis, Raetz pathway, LpxL-LpxM type (module M00060, complete in this genome)]
1. UDP-N-acetyl-alpha-D-glucosamine => UDP-3-O-(3-hydroxytetradecanoyl)-N-acetylglucosamine. (3R)-3-Hydroxytetradecanoyl-[acyl-carrier protein] + UDP-N-acetyl-alpha-D-glucosamine <=> Acyl-carrier protein + UDP-3-O-(3-hydroxytetradecanoyl)-N-acetylglucosamine (R04567, EC 2.3.1.129). Catalysed by UDP-N-acetylglucosamine acyltransferase: lpxA (ECSP_0180).
2. UDP-3-O-(3-hydroxytetradecanoyl)-N-acetylglucosamine => UDP-3-O-(3-hydroxytetradecanoyl)-D-glucosamine. UDP-3-O-(3-hydroxytetradecanoyl)-N-acetylglucosamine + H2O <=> UDP-3-O-(3-hydroxytetradecanoyl)-D-glucosamine + Acetate (R04587, EC 3.5.1.108). Catalysed by UDP-3-O-[3-hydroxymyristoyl] N-acetylglucosamine deacetylase: lpxC (ECSP_0099).
3. UDP-3-O-(3-hydroxytetradecanoyl)-D-glucosamine => UDP-2,3-bis(3-hydroxytetradecanoyl)glucosamine. UDP-3-O-(3-hydroxytetradecanoyl)-D-glucosamine + (3R)-3-Hydroxytetradecanoyl-[acyl-carrier protein] <=> UDP-2,3-bis(3-hydroxytetradecanoyl)glucosamine + Acyl-carrier protein (R04550, EC 2.3.1.191). Catalysed by UDP-3-O-[3-hydroxymyristoyl] glucosamine N-acyltransferase: lpxD (ECSP_0178).
4. UDP-2,3-bis(3-hydroxytetradecanoyl)glucosamine => Lipid X. UDP-2,3-bis(3-hydroxytetradecanoyl)glucosamine + H2O <=> UMP + Lipid X (R04549, EC 3.6.1.54). Catalysed by UDP-2,3-diacylglucosamine hydrolase: lpxH (ECSP_0598).
5. UDP-2,3-bis(3-hydroxytetradecanoyl)glucosamine + Lipid X => Lipid A disaccharide. UDP-2,3-bis(3-hydroxytetradecanoyl)glucosamine + Lipid X <=> UDP + Lipid A disaccharide (R04606, EC 2.4.1.182). Catalysed by lipid-A-disaccharide synthase: lpxB (ECSP_0181).
6. Lipid A disaccharide => 2,3,2'3'-Tetrakis(3-hydroxytetradecanoyl)-D-glucosaminyl-1,6-beta-D-glucosamine 1,4'-bisphosphate. ATP + Lipid A disaccharide <=> ADP + 2,3,2'3'-Tetrakis(3-hydroxytetradecanoyl)-D-glucosaminyl-1,6-beta-D-glucosamine 1,4'-bisphosphate (R04657, EC 2.7.1.130). Catalysed by tetraacyldisaccharide 4'-kinase: lpxK (ECSP_1019).
7. 2,3,2'3'-Tetrakis(3-hydroxytetradecanoyl)-D-glucosaminyl-1,6-beta-D-glucosamine 1,4'-bisphosphate => 3-Deoxy-D-manno-octulosonyl-lipid IV(A). 2,3,2'3'-Tetrakis(3-hydroxytetradecanoyl)-D-glucosaminyl-1,6-beta-D-glucosamine 1,4'-bisphosphate + CMP-3-deoxy-D-manno-octulosonate <=> 3-Deoxy-D-manno-octulosonyl-lipid IV(A) + CMP (R04658, EC 2.4.99.12). Catalysed by 3-deoxy-D-manno-octulosonic-acid transferase: kdtA (ECSP_4627).
8. 3-Deoxy-D-manno-octulosonyl-lipid IV(A) => KDO2-lipid IVA. 3-Deoxy-D-manno-octulosonyl-lipid IV(A) + CMP-3-deoxy-D-manno-octulosonate <=> KDO2-lipid IVA + CMP (R05074, EC 2.4.99.13). Catalysed by 3-deoxy-D-manno-octulosonic-acid transferase: kdtA.
9. KDO2-lipid IVA => Lauroyl-KDO2-lipid IV(A). Dodecanoyl-[acyl-carrier protein] + KDO2-lipid IVA <=> Lauroyl-KDO2-lipid IV(A) + Acyl-carrier protein (R05146, EC 2.3.1.241). Catalysed by Kdo2-lipid IVA lauroyltransferase/acyltransferase: lpxL (ECSP_1355).
10. Lauroyl-KDO2-lipid IV(A) => KDO2-lipid A. Tetradecanoyl-[acp] + Lauroyl-KDO2-lipid IV(A) <=> KDO2-lipid A + Acyl-carrier protein (R05075, EC 2.3.1.243). Catalysed by lauroyl-Kdo2-lipid IVA myristoyltransferase: lpxM (ECSP_2429), ECSP_6105.

[Further reactions]
  1-Dephospho-KDO2-lipid A => 1-PEtN-KDO2-lipid A. Phosphatidylethanolamine + 1-Dephospho-KDO2-lipid A <=> Diacylglycerol + 1-PEtN-KDO2-lipid A (R12202, EC 2.7.8.43). Catalysed by lipid A ethanolaminephosphotransferase: ECSP_1246, eptA (ECSP_5213).
  4'-Dephosphorylated 1-PEtN-KDO-lipid A => H. pylori KDO-lipid A. 4'-Dephosphorylated 1-PEtN-KDO-lipid A + H2O <=> H. pylori KDO-lipid A + (R)-3-(Tetradecanoyloxy)hexadecanoic acid (R12204, EC 3.1.1.-). Catalysed by lipid A 3-O-deacylase: ECSP_0836.
  Undecaprenyl phosphate alpha-L-Ara4N + 2,3,2'3'-Tetrakis(3-hydroxytetradecanoyl)-D-glucosaminyl-1,6-beta-D-glucosamine 1,4'-bisphosphate => Lipid IIA. Undecaprenyl phosphate alpha-L-Ara4N + 2,3,2'3'-Tetrakis(3-hydroxytetradecanoyl)-D-glucosaminyl-1,6-beta-D-glucosamine 1,4'-bisphosphate <=> Lipid IIA + di-trans,poly-cis-Undecaprenyl phosphate (R09773, EC 2.4.2.43). Catalysed by 4-amino-4-deoxy-L-arabinose transferase: arnT (ECSP_3134).
  Lipid IIA => Lipid IIB. Palmitoylphosphatidylcholine + Lipid IIA <=> 2-Acyl-sn-glycero-3-phosphocholine + Lipid IIB (R12206, EC 2.3.1.251). Catalysed by lipid IVA palmitoyltransferase: crcA (ECSP_0676).
  2,3,2'3'-Tetrakis(3-hydroxytetradecanoyl)-D-glucosaminyl-1,6-beta-D-glucosamine 1,4'-bisphosphate => Lipid IVB. Palmitoylphosphatidylcholine + 2,3,2'3'-Tetrakis(3-hydroxytetradecanoyl)-D-glucosaminyl-1,6-beta-D-glucosamine 1,4'-bisphosphate <=> 2-Acyl-sn-glycero-3-phosphocholine + Lipid IVB (R12187, EC 2.3.1.251). Catalysed by lipid IVA palmitoyltransferase: crcA.
  Undecaprenyl phosphate alpha-L-Ara4N + Lipid IVB => Lipid IIB. Undecaprenyl phosphate alpha-L-Ara4N + Lipid IVB <=> Lipid IIB + di-trans,poly-cis-Undecaprenyl phosphate (R12207, EC 2.4.2.43). Catalysed by 4-amino-4-deoxy-L-arabinose transferase: arnT.
  Deacyl-lipid IVA => Deacyl-lipid IVB. Palmitoylphosphatidylcholine + Deacyl-lipid IVA <=> 2-Acyl-sn-glycero-3-phosphocholine + Deacyl-lipid IVB (R12200, EC 2.3.1.251). Catalysed by lipid IVA palmitoyltransferase: crcA.
  KDO2-lipid IVA => (9Z)-Hexadec-9-enoyl-KDO2-lipid IV(A). Hexadecenoyl-[acyl-carrier protein] + KDO2-lipid IVA <=> (9Z)-Hexadec-9-enoyl-KDO2-lipid IV(A) + Acyl-carrier protein (R10906, EC 2.3.1.242). Catalysed by KDO2-lipid IV(A) palmitoleoyltransferase: lpxP (ECSP_3327).
  (9Z)-Hexadec-9-enoyl-KDO2-lipid IV(A) => Palmitoleoyl-myristoyl-KDO2-lipid A. Tetradecanoyl-[acp] + (9Z)-Hexadec-9-enoyl-KDO2-lipid IV(A) <=> Palmitoleoyl-myristoyl-KDO2-lipid A + Acyl-carrier protein (R12197, EC 2.3.1.243). Catalysed by lauroyl-Kdo2-lipid IVA myristoyltransferase: lpxM, ECSP_6105.
  Undecaprenyl phosphate alpha-L-Ara4N + KDO2-lipid A => alpha-Kdo-(2->4)-alpha-Kdo-(2->6)-[4-P-L-Ara4N]-lipid A. KDO2-lipid A + Undecaprenyl phosphate alpha-L-Ara4N <=> alpha-Kdo-(2->4)-alpha-Kdo-(2->6)-[4-P-L-Ara4N]-lipid A + di-trans,poly-cis-Undecaprenyl phosphate (R09781, EC 2.4.2.43). Catalysed by 4-amino-4-deoxy-L-arabinose transferase: arnT.
  KDO2-lipid A => KDO2-lipid A 1-diphosphate. di-trans,poly-cis-Undecaprenyl diphosphate + KDO2-lipid A <=> di-trans,poly-cis-Undecaprenyl phosphate + KDO2-lipid A 1-diphosphate (R11186, EC 2.7.4.29). Catalysed by Kdo2-lipid A phosphotransferase: yeiU (ECSP_3054).
  KDO2-lipid A => PEtN-KDO2-lipid A. Phosphatidylethanolamine + KDO2-lipid A <=> 1,2-Diacyl-sn-glycerol + PEtN-KDO2-lipid A (R11204, EC 2.7.8.42). Catalysed by KDO II ethanolaminephosphotransferase: eptB (ECSP_4537).
  KDO2-lipid A => KDO2-lipid A 1-(2-aminoethyl diphosphate). Phosphatidylethanolamine + KDO2-lipid A <=> Diacylglycerol + KDO2-lipid A 1-(2-aminoethyl diphosphate) (R11555, EC 2.7.8.43). Catalysed by lipid A ethanolaminephosphotransferase: ECSP_1246, eptA.
  KDO2-lipid A 1-(2-aminoethyl diphosphate) => KDO2-lipid A 1,4'-bis(2-aminoethyl diphosphate). Phosphatidylethanolamine + KDO2-lipid A 1-(2-aminoethyl diphosphate) <=> Diacylglycerol + KDO2-lipid A 1,4'-bis(2-aminoethyl diphosphate) (R11557, EC 2.7.8.43). Catalysed by lipid A ethanolaminephosphotransferase: ECSP_1246, eptA.
  KDO2-lipid A => 3'-O-Deacylated KDO2-lipid A. KDO2-lipid A + H2O <=> 3'-O-Deacylated KDO2-lipid A + (R)-3-(Tetradecanoyloxy)tetradecanoic acid (R12196, EC 3.1.1.-). Catalysed by lipid A 3-O-deacylase: ECSP_0836.
  KDO2-lipid A => C16-KDO2-lipid A. Palmitoylphosphatidylcholine + KDO2-lipid A <=> 2-Acyl-sn-glycero-3-phosphocholine + C16-KDO2-lipid A (R12211, EC 2.3.1.251). Catalysed by lipid IVA palmitoyltransferase: crcA.
  Octadecanoyl-[acyl-carrier protein] + H. pylori KDO2-lipid IVA <=> Stearoyl-KDO2-lipid IVA + Acyl-carrier protein (R12193, EC 2.3.1.-). Catalysed by Kdo2-lipid IVA lauroyltransferase/acyltransferase: lpxL.
  3-Deoxy-D-manno-octulosonyl-lipid IV(A) + CMP-3-deoxy-D-manno-octulosonate <=> Di[3-deoxy-D-manno-octulosonyl]-lipid IV(A) + CMP (R06285, EC 2.4.99.13). Catalysed by 3-deoxy-D-manno-octulosonic-acid transferase: kdtA.

[Other genes on the map]
  rfaC (ECSP_4618): ADP-heptose:LPS heptosyl transferase I [K02841; EC 2.4.99.23]
  rfaF (ECSP_4617): ADP-heptose:LPS heptosyltransferase II [K02843; EC 2.4.99.24]
  waaP (ECSP_4624): kinase that phosphorylates core heptose of lipopolysaccharide [K02848; EC 2.7.1.235]
  yijP (ECSP_5024): conserved inner membrane protein [K19353; EC 2.7.8.-]
  ECSP_4626: lipopolysaccharide core biosynthesis protein [K02849; EC 2.4.99.25]
  ECSP_6103: hypothetical protein [K23160]
  yibD (ECSP_4612): predicted glycosyl transferase [K19354; EC 2.4.1.-]
  waaY (ECSP_4622): putative LPS biosynthesis protein [K02850; EC 2.7.1.-]
  rfaG (ECSP_4625): glucosyltransferase I [K02844; EC 2.4.1.-]
  waaI (ECSP_4623): putative LPS biosynthesis enzyme [K03275; EC 2.4.1.-]
  waaJ (ECSP_4621): UDP-glucose:(galactosyl) LPS alpha-1,2-glucosyltransferase [K03279; EC 2.4.1.58]
  waaD (ECSP_4620): UDP-glucose:(glucosyl) LPS alpha-1,2-glucosyltransferase [K00713; EC 2.4.1.-]
  waaL (ECSP_4619): putative LPS biosynthesis enzyme [K02847; EC 2.4.99.26]

[Compounds on the reference map, across all species]
UDP-N-acetyl-alpha-D-glucosamine; Acyl-carrier protein; D-Arabinose 5-phosphate; 3-Deoxy-D-manno-octulosonate; CMP-3-deoxy-D-manno-octulosonate; 3-Deoxy-D-manno-octulosonate 8-phosphate; UDP-2,3-bis(3-hydroxytetradecanoyl)glucosamine; UDP-3-O-(3-hydroxytetradecanoyl)-N-acetylglucosamine; Lipid X; 2,3,2'3'-Tetrakis(3-hydroxytetradecanoyl)-D-glucosaminyl-1,6-beta-D-glucosamine 1,4'-bisphosphate; Lipid A disaccharide; Dodecanoyl-[acyl-carrier protein]; Sedoheptulose 7-phosphate; Tetradecanoyl-[acp]; UDP-3-O-(3-hydroxytetradecanoyl)-D-glucosamine; 3-Deoxy-D-manno-octulosonyl-lipid IV(A); KDO2-lipid IVA; KDO2-lipid A; Lauroyl-KDO2-lipid IV(A); ADP-D-glycero-beta-D-manno-heptose; ADP-L-glycero-beta-D-manno-heptose; D-glycero-beta-D-manno-Heptose 7-phosphate; D-glycero-beta-D-manno-Heptose 1-phosphate; D-glycero-beta-D-manno-Heptose 1,7-bisphosphate; 4-O-Phospho-alpha-Kdo-(2->6)-lipid IVA; D-glycero-alpha-D-manno-Heptose 7-phosphate; D-glycero-alpha-D-manno-Heptose 1,7-bisphosphate; D-glycero-alpha-D-manno-Heptose 1-phosphate; GDP-D-glycero-alpha-D-manno-heptose

[Modules complete in this genome]
  KDO2-lipid A biosynthesis, Raetz pathway, LpxL-LpxM type (M00060)
